# Ether lipid metabolism - Stenotrophomonas maltophilia D457
KEGG pathway smz00565
Organism: Stenotrophomonas maltophilia D457 (Prokaryotes > Bacteria > other Gammaproteobacteria > Stenotrophomonas)
Genes are placed on KEGG's reference pathway by orthology. The organism may not use every step.
Class: Metabolism > Lipid metabolism

[Reactions]
O-1-Alk-1-enyl-2-acyl-sn-glycero-3-phosphoethanolamine => 1-(1-Alkenyl)-sn-glycero-3-phosphoethanolamine. O-1-Alk-1-enyl-2-acyl-sn-glycero-3-phosphoethanolamine + H2O <=> 1-(1-Alkenyl)-sn-glycero-3-phosphoethanolamine + Carboxylate (R07379, EC 3.1.1.4). Catalysed by phospholipase A1/A2: SMD_2796.
O-1-Alk-1-enyl-2-acyl-sn-glycero-3-phosphoethanolamine => 1-Alkenyl-2-acylglycerol. O-1-Alk-1-enyl-2-acyl-sn-glycero-3-phosphoethanolamine + H2O <=> 1-Alkenyl-2-acylglycerol + Ethanolamine phosphate (R07381, EC 3.1.4.3). Catalysed by phospholipase C: plcC (SMD_1690).
1-Radyl-2-acyl-sn-glycero-3-phosphocholine => 1-Organyl-2-lyso-sn-glycero-3-phosphocholine. 1-Radyl-2-acyl-sn-glycero-3-phosphocholine + H2O <=> 1-Organyl-2-lyso-sn-glycero-3-phosphocholine + Carboxylate (R07387, EC 3.1.1.4). Catalysed by phospholipase A1/A2: SMD_2796.
